One subsystem of Gut microbiome atlas model msp_1456c, a genome-scale metabolic model of Porphyromonas endodontalis (metagenomic species pangenome msp_1456c): 23 reactions.
The model file names no subsystems; reactions are grouped by the subsystem or pathway that their identifiers have in BiGG, VMH, KEGG or MetaCyc, so a group may be only a fragment of its pathway.

reaction | equation | compartment | EC | gene rule | PMID
Cytidine-5'-monophosphate phosphohydrolase | H2O + CMP -> Phosphate + H+ + Cytidine | cytosol | 3.1.3.5, 3.1.3.5 | - | -
Cytidine aminohydrolase | H2O + H+ + Cytidine -> NH3 + Uridine | cytosol | 3.5.4.5 | - | -
Uridine:orthophosphate ribosyltransferase | Phosphate + H+ + Uridine <-> Uracil + Ribose 1-phosphate | cytosol | 2.4.2.2, 2.4.2.3 | - | -
UMP:pyrophosphate phosphoribosyltransferase | Uracil + PRPP -> PPi + UMP | cytosol | 2.4.2.9 | - | -
ATP:nucleoside-phosphate phosphotransferase | ATP + UMP <-> ADP + UDP | cytosol | 2.7.4.4, 2.7.4.14, 2.7.4.22, 2.7.4.- | - | -
Uridine 5'-monophosphate phosphohydrolase | H2O + UMP -> Phosphate + H+ + Uridine | cytosol | 3.1.3.5, 3.1.3.5 | - | -
Orotidine-5'-phosphate carboxy-lyase | H+ + Orotidylic acid <-> CO2 + UMP | cytosol | 4.1.1.23 | - | -
deoxyuridine:orthophosphate 2-deoxy-D-ribosyltransferase | Phosphate + H+ + Deoxyuridine <-> Uracil + deoxyribose-1-phosphate | cytosol | 2.4.2.1, 2.4.2.4, 2.4.2.23, 2.4.2.2 | - | -
UTP:ammonia ligase(ADP-forming) | ATP + NH3 + UTP <-> ADP + Phosphate + CTP + 2 H+ | cytosol | 6.3.4.2 | - | -
UTP:ammonia ligase(ADP-forming) | H2O + ATP + L-Glutamine + UTP -> ADP + Phosphate + L-Glutamate + CTP + 2 H+ | cytosol | 6.3.4.2 | - | -
Carbon-dioxide:L-glutamine amido-ligase (ADP-forming, | H2O + 2 ATP + L-Glutamine + H2CO3 -> 2 ADP + Phosphate + L-Glutamate + H+ + Carbamoylphosphate | cytosol | 6.3.5.5 | - | -
Carbamoyl-phosphate:L-aspartate carbamoyltransferase | L-Aspartate + Carbamoylphosphate -> Phosphate + 2 H+ + N-Carbamoyl-L-aspartate | cytosol | 2.1.3.2 | - | -
(S)-Dihydroorotate amidohydrolase | H2O + S-Dihydroorotate <-> H+ + N-Carbamoyl-L-aspartate | cytosol | 3.5.2.3 | - | -
(S)-Dihydroorotate:oxygen oxidoreductase | O2 + S-Dihydroorotate -> H2O2 + Orotate | cytosol | 1.3.3.1, 1.3.99.11 | - | -
ATP:dTMP phosphotransferase | ATP + dTMP <-> ADP + dTDP | cytosol | 2.7.4.12, 2.7.4.9 | - | -
2',3'-Cyclic UMP 3'-nucleotidohydrolase | H2O + 2',3'-Cyclic UMP -> 3'-UMP | cytosol | 3.1.4.16 | - | -
Uridine 3'-monophosphate phosphohydrolase | H2O + 3'-UMP -> Phosphate + H+ + Uridine | cytosol | 3.1.3.6 | - | -
2',3'-Cyclic CMP 3'-nucleotidohydrolase | H2O + 2',3'-Cyclic CMP -> 3'-CMP | cytosol | 3.1.4.16 | - | -
Cytidine 3'-phosphate phosphohydrolase | H2O + 3'-CMP -> Phosphate + H+ + Cytidine | cytosol | 3.1.3.6 | - | -
Ribonucleotide reductase: UTP | UTP + trdrd -> H2O + dUTP + trdox | cytosol | 1.17.4.2 | - | -
2'-Deoxyuridine 5'-diphosphate:oxidized-thioredoxin | UDP + trdrd -> H2O + dUDP + trdox | cytosol | 1.17.4.1 | - | -
ATP:deoxyuridine 5'-phosphotransferase | ATP + Deoxyuridine -> ADP + dUMP | cytosol | 2.7.1.21 | - | -
5'-nucleotidase (dUMP) | H2O + dUMP -> Phosphate + H+ + Deoxyuridine | cytosol | 3.1.3.5, 3.1.3.5 | - | -

Subsystem: Pyrimidine metabolism